One subsystem of 1354301.0 (lanl/friendlyNets), a genome-scale metabolic model of Clostridium sp. BL8: 3 reactions and 6 genes.
The model file names no subsystems; reactions are grouped by the subsystem or pathway that their identifiers have in BiGG, VMH, KEGG or MetaCyc, so a group may be only a fragment of its pathway.

1. (3R)-3-Hydroxybutanoyl-CoA hydro-lyase, EC 4.2.1.55
   (R)-3-Hydroxybutanoyl-CoA <-> Crotonyl-CoA + H2O  (cytosol)
   Genes: EQB90367.1

2. (R,R)-tartrate hydro-lyase (oxaloacetate-forming), EC 4.2.1.32
   Tartrate -> H2O + Oxaloacetate  (cytosol)
   Genes: EQB87939.1 or EQB86076.1 or EQB87947.1 or EQB86077.1

3. Glycolate:NADP+ oxidoreductase, EC 1.1.1.26, 1.1.1.79
   Glycolate + NADP <-> Glyoxalate + NADPH + H+  (cytosol)
   Genes: EQB89709.1 or EQB89709.1

Subsystem: Glyoxylate and dicarboxylate metabolism